# Cardiolipin Biosynthesis CL(16:1(9Z)/18:0/18:1(9Z)/18:0) (SMP0027617, PW028494)

Organism: Homo sapiens
Category: Metabolic

## Summary
Cardiolipin (CL) is an important component of the inner mitochondrial membrane where it constitutes about 20% of the total lipid composition. It is essential for the optimal function of numerous enzymes that are involved in mitochondrial energy metabolism. (Wikipedia) Cardiolipin biosynthesis occurs mainly in the mitochondria, but there also exists an alternative synthesis route for CDP-diacylglycerol that takes place in the endoplasmic reticulum. This second route may supplement this pathway. All membrane-localized enzymes are coloured dark green in the image. First, dihydroxyacetone phosphate (or glycerone phosphate) from glycolysis is used by the cytosolic enzyme glycerol-3-phosphate dehydrogenase [NAD(+)] to synthesize sn-glycerol 3-phosphate. Second, the mitochondrial outer membrane enzyme glycerol-3-phosphate acyltransferase esterifies an acyl-group to the sn-1 position of sn-glycerol 3-phosphate to form 1-acyl-sn-glycerol 3-phosphate (lysophosphatidic acid or LPA). Third, the enzyme 1-acyl-sn-glycerol-3-phosphate acyltransferase converts LPA into phosphatidic acid (PA or 1,2-diacyl-sn-glycerol 3-phosphate) by esterifying an acyl-group to the sn-2 position of the glycerol backbone. PA is then transferred to the inner mitochondrial membrane to continue cardiolipin synthesis. Fourth, magnesium-dependent phosphatidate cytidylyltransferase catalyzes the conversion of PA into CDP-diacylglycerol. Fifth, CDP-diacylglycerol--glycerol-3-phosphate 3-phosphatidyltransferase synthesizes phosphatidylglycerophosphate (PGP). Sixth, phosphatidylglycerophosphatase and protein-tyrosine phosphatase dephosphorylates PGP to form phosphatidylglycerol (PG). Last, cardiolipin synthase catalyzes the synthesis of cardiolipin by transferring a phosphatidyl group from a second CDP-diacylglycerol to PG. It requires a divalent metal cation cofactor.

## Proteins
Phosphatidate cytidylyltransferase 2 (CDS2, O95674); Cardiolipin synthase (CRLS1, Q9UJA2); CDP-diacylglycerol--glycerol-3-phosphate 3-phosphatidyltransferase, mitochondrial (PGS1, Q32NB8); Glycerol-3-phosphate acyltransferase 1, mitochondrial (GPAM, Q9HCL2); Glycerol-3-phosphate dehydrogenase [NAD(+)], cytoplasmic (GPD1, P21695); Phosphatidylglycerophosphatase and protein-tyrosine phosphatase 1 (PTPMT1, Q8WUK0); 1-acyl-sn-glycerol-3-phosphate acyltransferase epsilon (AGPAT5, Q9NUQ2)

## Metabolites
CDP-DG(16:1(9Z)/18:0); CDP-DG(18:1(9Z)/18:0); CL(16:1(9Z)/18:0/18:1(9Z)/18:0); Coenzyme A; Cytidine monophosphate; Cytidine triphosphate; Dihydroxyacetone phosphate; Glycerol 3-phosphate; Hydrogen Ion; LPA(16:1(9Z)/0:0); NAD; NADH; PA(16:1(9Z)/18:0); PG(16:1(9Z)/18:0); PGP(16:1(9Z)/18:0); Palmitoleyl-CoA; Phosphate; Pyrophosphate; Stearoyl-CoA; Water

## Reactions
1. NADH + Dihydroxyacetone phosphate + Hydrogen Ion => NAD + Glycerol 3-phosphate; catalyst: Glycerol-3-phosphate dehydrogenase [NAD(+)], cytoplasmic (GPD1)
2. Palmitoleyl-CoA + Glycerol 3-phosphate => Coenzyme A + LPA(16:1(9Z)/0:0); catalyst: Glycerol-3-phosphate acyltransferase 1, mitochondrial (GPAM)
3. Stearoyl-CoA + LPA(16:1(9Z)/0:0) => Coenzyme A + PA(16:1(9Z)/18:0); catalyst: 1-acyl-sn-glycerol-3-phosphate acyltransferase epsilon (AGPAT5)
4. PA(16:1(9Z)/18:0) + Cytidine triphosphate => Pyrophosphate + CDP-DG(16:1(9Z)/18:0); catalyst: Phosphatidate cytidylyltransferase 2 (CDS2); EC 2.7.7.41
5. CDP-DG(16:1(9Z)/18:0) + Glycerol 3-phosphate => PGP(16:1(9Z)/18:0) + Cytidine monophosphate; catalyst: CDP-diacylglycerol--glycerol-3-phosphate 3-phosphatidyltransferase, mitochondrial (PGS1); EC 2.7.8.5
6. PGP(16:1(9Z)/18:0) + Water => PG(16:1(9Z)/18:0) + Phosphate; catalyst: Phosphatidylglycerophosphatase and protein-tyrosine phosphatase 1 (PTPMT1)
7. CDP-DG(18:1(9Z)/18:0) + PG(16:1(9Z)/18:0) => Cytidine monophosphate + CL(16:1(9Z)/18:0/18:1(9Z)/18:0); catalyst: Cardiolipin synthase (CRLS1)

## Linked pathways
Glycolysis via Dihydroxyacetone phosphate

## References
PMID 16678169, PMID 21173190, PMID 22409430, PMID 18238778, PMID 16460752, PMID 24549054, PMID 7772607, PMID 14702039, PMID 17974005